Murein Biosynthesis in an organism or community that the file does not name
Subsystem of SRR9274798.asm1 (Gibbons-Lab/2021_microbiome_course_data), a genome-scale metabolic model of an organism or community that the file does not name. It holds 5 reactions and 4 genes.
The model file names no subsystems; reactions are grouped by the subsystem or pathway that their identifiers have in BiGG, VMH, KEGG or MetaCyc, so a group may be only a fragment of its pathway.

- H2O + Two linked disacharide pentapeptide and tripeptide murein units (uncrosslinked, middle of chain) => D-Alanine + Two linked disacharide tetrapeptide and tripeptide murein units (uncrosslinked, middle of chain) in the periplasm. Murein D,D-carboxypeptidase (murein5p3p) (periplasm) (EC 3.4.16.4), no gene assigned.
- 2 Undecaprenyl-diphospho-N-acetylmuramoyl-(N-acetylglucosamine)-L-ala-D-glu-meso-2,6-diaminopimeloyl-D-ala-D-ala [cytosol] => 2 H+ [cytosol] + Two linked disacharide pentapeptide murein units (uncrosslinked, middle of chain) [periplasm] + 2 Undecaprenyl diphosphate [cytosol]. Murein polymerizing transglycosylase, encoded by k141_18_27 or k141_18_32 or k141_23_14 or (k141_18_32 and k141_23_14).
- Two linked disacharide pentapeptide murein units (uncrosslinked, middle of chain) => D-Alanine + Two disacharide linked murein units, pentapeptide crosslinked tetrapeptide (A2pm->D-ala) (middle of chain) in the periplasm. Murein crosslinking transpeptidase 1A:(A2pm->D-ala) (periplasm), encoded by k141_18_27 or k141_23_14 or k141_47_71 or (k141_18_27 and k141_47_71) or (k141_18_27 and k141_23_14 and k141_47_71).
- H2O + Two disacharide linked murein units, pentapeptide crosslinked tetrapeptide (A2pm->D-ala) (middle of chain) => D-Alanyl-D-alanine + Two disacharide linked murein units, tripeptide crosslinked tetrapeptide (A2pm->D-ala) (middle of chain) in the periplasm. Murein L,D-carboxypeptidase (murein5px4p) (periplasm) (EC 3.4.17.13), no gene assigned.
- Two linked disacharide pentapeptide murein units (uncrosslinked, middle of chain) => D-Alanyl-D-alanine + Two disacharide linked murein units, pentapeptide corsslinked tripeptide (A2pm->A2pm) (middle of chain) in the periplasm. Murein crosslinking transpeptidase 1B:(A2pm->A2pm) (periplasm), encoded by k141_23_14.

Genes: k141_18_27, k141_23_14, k141_47_71, k141_18_32